# Propanoate metabolism - Brevundimonas sp. LM2
KEGG pathway brl00640
Organism: Brevundimonas sp. LM2 (Prokaryotes > Bacteria > Alphaproteobacteria > Brevundimonas)
Genes are placed on KEGG's reference pathway by orthology. The organism may not use every step.
Class: Metabolism > Carbohydrate metabolism

Propanoyl-CoA metabolism, propanoyl-CoA => succinyl-CoA (module M00741, complete in this genome):
(1) Propanoyl-CoA => (S)-Methylmalonyl-CoA. ATP + Propanoyl-CoA + HCO3- <=> ADP + Orthophosphate + (S)-Methylmalonyl-CoA (R01859, EC 6.4.1.3). Catalysed by propionyl-CoA carboxylase alpha subunit: BZG35_08175; propionyl-CoA carboxylase beta subunit: BZG35_07045.
(2) (S)-Methylmalonyl-CoA <=> (R)-Methylmalonyl-CoA. (R)-Methylmalonyl-CoA <=> (S)-Methylmalonyl-CoA (R02765, EC 5.1.99.1). Catalysed by methylmalonyl-CoA/ethylmalonyl-CoA epimerase: BZG35_10020.
(3) (R)-Methylmalonyl-CoA <=> Succinyl-CoA (R00833, EC 5.4.99.2). Catalysed by methylmalonyl-CoA mutase: BZG35_04770.

Further reactions:
* Propenoyl-CoA <=> 3-Hydroxypropionyl-CoA. 3-Hydroxypropionyl-CoA <=> Propenoyl-CoA + H2O (R03045, EC 4.2.1.17). Catalysed by 3-hydroxyacyl-CoA dehydrogenase / enoyl-CoA hydratase / 3-hydroxybutyryl-CoA epimerase: BZG35_03065.
* 3-Oxopropanoate => Acetyl-CoA. 3-Oxopropanoate + CoA + NAD+ <=> Acetyl-CoA + CO2 + NADH + H+ (R00705, EC 1.2.1.18, 1.2.1.27). Catalysed by malonate-semialdehyde dehydrogenase (acetylating) / methylmalonate-semialdehyde dehydrogenase: BZG35_00165.
* 3-Oxopropanoate => Acetyl-CoA. 3-Oxopropanoate + CoA + NADP+ <=> Acetyl-CoA + CO2 + NADPH + H+ (R00706, EC 1.2.1.18). Catalysed by malonate-semialdehyde dehydrogenase (acetylating) / methylmalonate-semialdehyde dehydrogenase: BZG35_00165.
* Propanoyl-CoA <=> Propionyladenylate. Propionyladenylate + CoA <=> AMP + Propanoyl-CoA (R00926, EC 6.2.1.1). Catalysed by acetyl-CoA synthetase: BZG35_16245.
* Propionyladenylate <=> Propanoate. ATP + Propanoate <=> Diphosphate + Propionyladenylate (R01354, EC 6.2.1.1). Catalysed by acetyl-CoA synthetase: BZG35_16245.
* Thiamin diphosphate + 2-Oxobutanoate => 2-(alpha-Hydroxypropyl)thiamine diphosphate. 2-Oxobutanoate + Thiamin diphosphate <=> 2-(alpha-Hydroxypropyl)thiamine diphosphate + CO2 (R10996, EC 1.2.4.4). Catalysed by 2-oxoisovalerate dehydrogenase E1 component subunit alpha: BZG35_17500; 2-oxoisovalerate dehydrogenase E1 component subunit beta: BZG35_17495.
* 2-(alpha-Hydroxypropyl)thiamine diphosphate + Enzyme N6-(lipoyl)lysine <=> Enzyme N6-(S-propyldihydrolipoyl)lysine + Thiamin diphosphate (R10997, EC 1.2.4.4). Catalysed by 2-oxoisovalerate dehydrogenase E1 component subunit alpha: BZG35_17500; 2-oxoisovalerate dehydrogenase E1 component subunit beta: BZG35_17495.
* Enzyme N6-(S-propyldihydrolipoyl)lysine => Enzyme N6-(dihydrolipoyl)lysine + Propanoyl-CoA. Propanoyl-CoA + Enzyme N6-(dihydrolipoyl)lysine <=> CoA + Enzyme N6-(S-propyldihydrolipoyl)lysine (R10998, EC 2.3.1.168). Catalysed by 2-oxoisovalerate dehydrogenase E2 component (dihydrolipoyl transacylase): BZG35_17490.
* Enzyme N6-(dihydrolipoyl)lysine => Enzyme N6-(lipoyl)lysine. Enzyme N6-(dihydrolipoyl)lysine + NAD+ <=> Enzyme N6-(lipoyl)lysine + NADH + H+ (R07618, EC 1.8.1.4). Catalysed by dihydrolipoyl dehydrogenase: BZG35_02435, BZG35_09885, BZG35_17475.
* Acetyl-CoA => Malonyl-CoA. ATP + Acetyl-CoA + HCO3- <=> ADP + Orthophosphate + Malonyl-CoA (R00742, EC 6.4.1.2). Catalysed by acetyl-CoA carboxylase, biotin carboxylase subunit: BZG35_08850; acetyl-CoA carboxylase carboxyl transferase subunit alpha: BZG35_07465; acetyl-CoA carboxylase carboxyl transferase subunit beta: BZG35_15960; acetyl-CoA carboxylase biotin carboxyl carrier protein: BZG35_08855.
* (S)-Methylmalonate semialdehyde => Propanoyl-CoA. (S)-Methylmalonate semialdehyde + CoA + NAD+ <=> Propanoyl-CoA + CO2 + NADH + H+ (R00935, EC 1.2.1.27). Catalysed by malonate-semialdehyde dehydrogenase (acetylating) / methylmalonate-semialdehyde dehydrogenase: BZG35_00165.
* Succinate <=> Succinyl-CoA. ATP + Succinate + CoA <=> ADP + Orthophosphate + Succinyl-CoA (R00405, EC 6.2.1.5). Catalysed by succinyl-CoA synthetase alpha subunit: BZG35_02705; succinyl-CoA synthetase beta subunit: BZG35_02685.

Modules complete in this genome:
* Propanoyl-CoA metabolism, propanoyl-CoA => succinyl-CoA (M00741)
